A KEGG organism pathway
Organism: Gordonia sp. NB41Y (Prokaryotes > Bacteria > Actinomycetota > Gordonia)
Derived from the reference map by orthology, which does not show that the pathway is active here.
Only part of this genome's gene assignments is listed here.

[Reaction sequence 1 (genes listed for only part of it)]
(1) beta-D-Glucose 6-phosphate <=> D-Glucono-1,5-lactone 6-phosphate. beta-D-Glucose 6-phosphate + NADP+ <=> D-Glucono-1,5-lactone 6-phosphate + NADPH + H+ (R02736, EC 1.1.1.363, 1.1.1.49). Catalysed by glucose-6-phosphate 1-dehydrogenase: zwf (Q9K23_01360). Alternatively: beta-D-Glucose 6-phosphate + NAD+ <=> D-Glucono-1,5-lactone 6-phosphate + NADH + H+ (R10907, EC 1.1.1.363). Catalysed by glucose-6-phosphate 1-dehydrogenase: zwf.
(2) D-Glucono-1,5-lactone 6-phosphate <=> 6-Phospho-D-gluconate. Reaction R02035.
(3) 6-Phospho-D-gluconate <=> D-Ribulose 5-phosphate. 6-Phospho-D-gluconate + NADP+ <=> D-Ribulose 5-phosphate + CO2 + NADPH + H+ (R01528, EC 1.1.1.44). Catalysed by 6-phosphogluconate dehydrogenase: gnd (Q9K23_12745), gndA (Q9K23_24695). Alternatively: 6-Phospho-D-gluconate + NAD+ <=> D-Ribulose 5-phosphate + CO2 + NADH + H+ (R10221, EC 1.1.1.343). Catalysed by 6-phosphogluconate dehydrogenase: gnd, gndA.

[Further reactions]
- Succinate <=> Fumarate. Quinone + Succinate <=> Hydroquinone + Fumarate (R02164, EC 1.3.5.1). Catalysed by succinate dehydrogenase flavoprotein subunit: sdhA (Q9K23_04630).
- 4-Hydroxy-2-oxopentanoate <=> Pyruvate + Acetaldehyde. Acetaldehyde + Pyruvate <=> 4-Hydroxy-2-oxopentanoate (R00750, EC 4.1.3.39). Catalysed by 4-hydroxy 2-oxovalerate aldolase: dmpG (Q9K23_04870), dmpG (Q9K23_14155), dmpG (Q9K23_17865).
- Phosphoenolpyruvate <=> Oxaloacetate. Orthophosphate + Oxaloacetate <=> H2O + Phosphoenolpyruvate + CO2 (R00345, EC 4.1.1.31). Catalysed by phosphoenolpyruvate carboxylase: ppc (Q9K23_01375).
- Succinate <=> Succinyl-CoA. ATP + Succinate + CoA <=> ADP + Orthophosphate + Succinyl-CoA (R00405, EC 6.2.1.5). Catalysed by succinyl-CoA synthetase alpha subunit: sucD (Q9K23_06695); succinyl-CoA synthetase beta subunit: sucC (Q9K23_06700).
- Isocitrate <=> cis-Aconitate. Isocitrate <=> cis-Aconitate + H2O (R01900, EC 4.2.1.3). Catalysed by aconitate hydratase A / 2-methylisocitrate dehydratase: acnA (Q9K23_01135).
- cis-Aconitate <=> Citrate. Citrate <=> cis-Aconitate + H2O (R01325, EC 4.2.1.3). Catalysed by aconitate hydratase A / 2-methylisocitrate dehydratase: acnA.
- 2-Oxoglutarate <=> L-Glutamate. L-Glutamate + NADP+ + H2O <=> 2-Oxoglutarate + Ammonia + NADPH + H+ (R00248, EC 1.4.1.4). Catalysed by glutamate dehydrogenase (NADP+): gdhA (Q9K23_24925).
- 3-Phospho-D-glyceroyl phosphate <=> D-Glyceraldehyde 3-phosphate. D-Glyceraldehyde 3-phosphate + Orthophosphate + NAD+ <=> 3-Phospho-D-glyceroyl phosphate + NADH + H+ (R01061, EC 1.2.1.12). Catalysed by glyceraldehyde 3-phosphate dehydrogenase (phosphorylating): gap (Q9K23_01395).
- D-Glyceraldehyde 3-phosphate <=> Glycerone phosphate (R01015, EC 5.3.1.1). Catalysed by triosephosphate isomerase (TIM): tpiA (Q9K23_01385).
- D-Glyceraldehyde 3-phosphate + Glycerone phosphate <=> D-Fructose 1,6-bisphosphate. D-Fructose 1,6-bisphosphate <=> Glycerone phosphate + D-Glyceraldehyde 3-phosphate (R01068, EC 4.1.2.13). Catalysed by fructose-bisphosphate aldolase, class II: fbaA (Q9K23_17210).
- D-Fructose 1,6-bisphosphate <=> D-Fructose 6-phosphate. D-Fructose 1,6-bisphosphate + H2O <=> D-Fructose 6-phosphate + Orthophosphate (R00762, EC 3.1.3.11). Catalysed by fructose-1,6-bisphosphatase II: glpX (Q9K23_05125).
- D-Erythrose 4-phosphate + Glycerone phosphate <=> Sedoheptulose 1,7-bisphosphate. Sedoheptulose 1,7-bisphosphate <=> Glycerone phosphate + D-Erythrose 4-phosphate (R01829, EC 4.1.2.13). Catalysed by fructose-bisphosphate aldolase, class II: fbaA.
- 5-Aminopentanoate <=> 5-Oxopentanoate. 5-Aminopentanoate + 2-Oxoglutarate <=> 5-Oxopentanoate + L-Glutamate (R02274, EC 2.6.1.48). Catalysed by 4-aminobutyrate aminotransferase / (S)-3-amino-2-methylpropionate transaminase / 5-aminovalerate transaminase: gabT (Q9K23_08305).
- Glycine <=> L-Serine. 5,10-Methylenetetrahydrofolate + Glycine + H2O <=> Tetrahydrofolate + L-Serine (R00945, EC 2.1.2.1). Catalysed by glycine hydroxymethyltransferase: glyA (Q9K23_05260).
- Phenylacetic acid <=> Phenylacetyl-CoA. ATP + Phenylacetic acid + CoA <=> AMP + Diphosphate + Phenylacetyl-CoA (R02539, EC 6.2.1.30). Catalysed by phenylacetate-CoA ligase: paaK (Q9K23_17010).
- Phenylacetyl-CoA <=> 2-(1,2-Epoxy-1,2-dihydrophenyl)acetyl-CoA. Phenylacetyl-CoA + Oxygen + NADPH + H+ <=> 2-(1,2-Epoxy-1,2-dihydrophenyl)acetyl-CoA + H2O + NADP+ (R09838, EC 1.14.13.149). Catalysed by ring-1,2-phenylacetyl-CoA epoxidase subunit PaaA: paaA (Q9K23_16985); ring-1,2-phenylacetyl-CoA epoxidase subunit PaaB: paaB (Q9K23_16990).
- Benzoate <=> (1R,6S)-1,6-Dihydroxycyclohexa-2,4-diene-1-carboxylate. Benzoate + NADH + H+ + Oxygen <=> (1R,6S)-1,6-Dihydroxycyclohexa-2,4-diene-1-carboxylate + NAD+ (R05621, EC 1.14.12.10). Catalysed by benzoate/toluate 1,2-dioxygenase subunit alpha: benA (Q9K23_06920); benzoate/toluate 1,2-dioxygenase subunit beta: benB (Q9K23_06925).
- Toluate <=> cis-1,2-Dihydroxy-4-methylcyclohexa-3,5-diene-1-carboxylate. Toluate + Oxygen + NADH + H+ <=> cis-1,2-Dihydroxy-4-methylcyclohexa-3,5-diene-1-carboxylate + NAD+ (R05290, EC 1.14.12.-). Catalysed by benzoate/toluate 1,2-dioxygenase subunit alpha: benA; benzoate/toluate 1,2-dioxygenase subunit beta: benB.
- o-Toluate <=> 1,2-Dihydroxy-6-methylcyclohexa-3,5-dienecarboxylate. o-Toluate + Oxygen + NADH + H+ <=> 1,2-Dihydroxy-6-methylcyclohexa-3,5-dienecarboxylate + NAD+ (R05428, EC 1.14.12.-). Catalysed by benzoate/toluate 1,2-dioxygenase subunit alpha: benA; benzoate/toluate 1,2-dioxygenase subunit beta: benB.
- m-Methylbenzoate <=> 1,6-Dihydroxy-5-methylcyclohexa-2,4-dienecarboxylate. m-Methylbenzoate + NADH + Oxygen + H+ <=> 1,6-Dihydroxy-5-methylcyclohexa-2,4-dienecarboxylate + NAD+ (R05665, EC 1.14.12.-). Catalysed by benzoate/toluate 1,2-dioxygenase subunit alpha: benA; benzoate/toluate 1,2-dioxygenase subunit beta: benB.
- Acetyl phosphate <=> Acetyl-CoA. Acetyl-CoA + Orthophosphate <=> CoA + Acetyl phosphate (R00230, EC 2.3.1.8). Catalysed by phosphate acetyltransferase: pta (Q9K23_15315).
- (2S)-Lactyl-2-diphospho-5'-guanosine + 7,8-Didemethyl-8-hydroxy-5-deazariboflavin <=> Coenzyme F420-0. 7,8-Didemethyl-8-hydroxy-5-deazariboflavin + (2S)-Lactyl-2-diphospho-5'-guanosine <=> Coenzyme F420-0 + GMP (R09398, EC 2.7.8.28). Catalysed by LPPG:FO 2-phospho-L-lactate transferase: cofD (Q9K23_21355).
- Sulfate <=> Adenylyl sulfate. ATP + Sulfate <=> Diphosphate + Adenylyl sulfate (R00529, EC 2.7.7.4). Catalysed by bifunctional enzyme CysN/CysC: cysC (Q9K23_05720), cysC (Q9K23_18060); sulfate adenylyltransferase subunit 2: cysD (Q9K23_05725), cysD (Q9K23_18055), cysD (Q9K23_22165).
- Adenylyl sulfate <=> 3'-Phosphoadenylyl sulfate. ATP + Adenylyl sulfate <=> ADP + 3'-Phosphoadenylyl sulfate (R00509, EC 2.7.1.25). Catalysed by bifunctional enzyme CysN/CysC: cysC.
- (S)-5-Oxo-2,5-dihydrofuran-2-acetate <=> 2-Oxo-2,3-dihydrofuran-5-acetate (R06990, EC 5.3.3.4). Catalysed by muconolactone D-isomerase: catC (Q9K23_06905).
- Nitrite <=> Ammonia. Ammonia + 3 NAD+ + 2 H2O <=> Nitrite + 3 NADH + 3 H+ (R00787, EC 1.7.1.4). Catalysed by nitrite reductase [NAD(P)H] large subunit: nirB (Q9K23_06425).
- Nitrite <=> Ammonia. Ammonia + 3 NADP+ + 2 H2O <=> Nitrite + 3 NADPH + 3 H+ (R00789, EC 1.7.1.4). Catalysed by nitrite reductase [NAD(P)H] large subunit: nirB.
- (Z)-But-2-ene-1,2,3-tricarboxylate <=> (2S,3R)-3-Hydroxybutane-1,2,3-tricarboxylate. (2S,3R)-3-Hydroxybutane-1,2,3-tricarboxylate <=> (Z)-But-2-ene-1,2,3-tricarboxylate + H2O (R04425, EC 4.2.1.99). Catalysed by aconitate hydratase A / 2-methylisocitrate dehydratase: acnA.
- Acetaldehyde <=> Acetate. Acetaldehyde + NADP+ + H2O <=> Acetate + NADPH + H+ (R00711, EC 1.2.1.-). Catalysed by aldehyde dehydrogenase: Q9K23_11585.
- Pyruvate <=> Phosphoenolpyruvate. ATP + Pyruvate <=> ADP + Phosphoenolpyruvate (R00200, EC 2.7.1.40). Catalysed by pyruvate kinase: pyk (Q9K23_23705).
- Enolpyruvoyl-2-diphospho-5'-guanosine + 7,8-Didemethyl-8-hydroxy-5-deazariboflavin <=> Dehydro coenzyme F420-0. Enolpyruvoyl-2-diphospho-5'-guanosine + 7,8-Didemethyl-8-hydroxy-5-deazariboflavin <=> GMP + Dehydro coenzyme F420-0 (R12648, EC 2.7.8.28). Catalysed by LPPG:FO 2-phospho-L-lactate transferase: cofD.
- Pyruvate <=> Acetyl-CoA. Pyruvate + CoA + NAD+ <=> Acetyl-CoA + CO2 + NADH + H+ (R00209, EC 1.2.1.104). Catalysed by pyruvate dehydrogenase E1 component: aceE (Q9K23_22740); dihydrolipoyl dehydrogenase: lpdA (Q9K23_09330).
- 2-Oxoglutarate <=> Succinyl-CoA. 2-Oxoglutarate + CoA + NAD+ <=> Succinyl-CoA + CO2 + NADH + H+ (R08549, EC 1.2.1.105). Catalysed by dihydrolipoyl dehydrogenase: lpdA.
- 4-Aminobutanoate <=> Succinate semialdehyde. 4-Aminobutanoate + 2-Oxoglutarate <=> Succinate semialdehyde + L-Glutamate (R01648, EC 2.6.1.19). Catalysed by 4-aminobutyrate aminotransferase / (S)-3-amino-2-methylpropionate transaminase / 5-aminovalerate transaminase: gabT.
- L-Glutamate <=> L-Glutamyl-tRNA(Glu). tRNA(Glu) + L-Glutamate + ATP <=> L-Glutamyl-tRNA(Glu) + Diphosphate + AMP (R05578, EC 6.1.1.17). Catalysed by glutamyl-tRNA synthetase: gluQRS (Q9K23_10730), gltX (Q9K23_21910).
- 5-Aminolevulinate <=> Porphobilinogen. 2 5-Aminolevulinate <=> Porphobilinogen + 2 H2O (R00036, EC 4.2.1.24). Catalysed by porphobilinogen synthase: hemB (Q9K23_08370).
- Porphobilinogen <=> Hydroxymethylbilane. 4 Porphobilinogen + H2O <=> Hydroxymethylbilane + 4 Ammonia (R00084, EC 2.5.1.61). Catalysed by hydroxymethylbilane synthase: hemC (Q9K23_08380).
- Uroporphyrinogen III <=> Precorrin 2. 2 S-Adenosyl-L-methionine + Uroporphyrinogen III <=> 2 S-Adenosyl-L-homocysteine + Precorrin 2 (R03194, EC 2.1.1.107). Catalysed by uroporphyrin-III C-methyltransferase / precorrin-2 dehydrogenase / sirohydrochlorin ferrochelatase: cobA (Q9K23_02480).
- Precorrin 2 <=> Sirohydrochlorin. Precorrin 2 + NAD+ <=> Sirohydrochlorin + NADH + H+ (R03947, EC 1.3.1.76). Catalysed by uroporphyrin-III C-methyltransferase / precorrin-2 dehydrogenase / sirohydrochlorin ferrochelatase: cobA.
- Isocitrate <=> Glyoxylate. Isocitrate <=> Succinate + Glyoxylate (R00479, EC 4.1.3.1). Catalysed by isocitrate/methylisocitrate lyase: aceA (Q9K23_16345).
- L-Serine <=> 5,10-Methylenetetrahydromethanopterin. L-Serine + 5,6,7,8-Tetrahydromethanopterin <=> 5,10-Methylenetetrahydromethanopterin + Glycine + H2O (R09099, EC 2.1.2.1). Catalysed by glycine hydroxymethyltransferase: glyA.
- 2-Phospho-D-glycerate <=> 3-Phospho-D-glycerate (R01518, EC 5.4.2.11). Catalysed by 2,3-bisphosphoglycerate-dependent phosphoglycerate mutase: Q9K23_08475.
- Toluate <=> cis-1,2-Dihydroxy-4-methylcyclohexa-3,5-diene-1-carboxylate. Toluate + Oxygen + NADPH + H+ <=> cis-1,2-Dihydroxy-4-methylcyclohexa-3,5-diene-1-carboxylate + NADP+ (R05291, EC 1.14.12.-). Catalysed by benzoate/toluate 1,2-dioxygenase subunit alpha: benA; benzoate/toluate 1,2-dioxygenase subunit beta: benB.
- Benzoate <=> (1R,6S)-1,6-Dihydroxycyclohexa-2,4-diene-1-carboxylate. Benzoate + NADPH + H+ + Oxygen <=> (1R,6S)-1,6-Dihydroxycyclohexa-2,4-diene-1-carboxylate + NADP+ (R05622, EC 1.14.12.10). Catalysed by benzoate/toluate 1,2-dioxygenase subunit alpha: benA; benzoate/toluate 1,2-dioxygenase subunit beta: benB.
- Methylamine <=> N-Methyl-L-glutamate. Methylamine + L-Glutamate <=> Ammonia + N-Methyl-L-glutamate (R01586, EC 2.1.1.21). Catalysed by methylamine---glutamate N-methyltransferase subunit A: Q9K23_12130.
- (S)-Allantoin <=> Allantoate. (S)-Allantoin + H2O <=> Allantoate (R02425, EC 3.5.2.5). Catalysed by allantoinase: puuE (Q9K23_02600).
- Allantoate <=> (S)-Ureidoglycolate + Urea. Allantoate + H2O <=> (S)-Ureidoglycolate + Urea (R02422, EC 3.5.3.4). Catalysed by allantoicase: alc (Q9K23_16485).
- Ammonia <=> L-Glutamine. ATP + L-Glutamate + Ammonia <=> ADP + Orthophosphate + L-Glutamine (R00253, EC 6.3.1.2). Catalysed by glutamine synthetase: glnA (Q9K23_22910).
- O-Phospho-L-serine <=> L-Serine. O-Phospho-L-serine + H2O <=> L-Serine + Orthophosphate (R00582, EC 3.1.3.3). Catalysed by phosphoserine phosphatase: serB (Q9K23_21470).
- D-Fructose 1-phosphate <=> Glycerone phosphate. D-Fructose 1-phosphate <=> Glycerone phosphate + D-Glyceraldehyde (R02568, EC 4.1.2.13). Catalysed by fructose-bisphosphate aldolase, class II: fbaA.
- D-Glucose 1-phosphate <=> alpha-D-Glucose 6-phosphate (R00959, EC 5.4.2.2). Catalysed by phosphoglucomutase: pgm (Q9K23_20615).
- 2-Deoxy-5-keto-D-gluconic acid <=> 2-Deoxy-5-keto-D-gluconic acid 6-phosphate. 2-Deoxy-5-keto-D-gluconic acid + ATP <=> 2-Deoxy-5-keto-D-gluconic acid 6-phosphate + ADP (R05661, EC 2.7.1.92). Catalysed by 5-dehydro-2-deoxygluconokinase: iolC (Q9K23_19945).
- L-Homoserine <=> O-Phospho-L-homoserine. ATP + L-Homoserine <=> ADP + O-Phospho-L-homoserine (R01771, EC 2.7.1.39). Catalysed by homoserine kinase: thrB (Q9K23_03970).
- LL-2,6-Diaminoheptanedioate <=> meso-2,6-Diaminoheptanedioate (R02735, EC 5.1.1.7). Catalysed by diaminopimelate epimerase: dapF (Q9K23_02140).
- 2-Carboxy-2,5-dihydro-5-oxofuran-2-acetate <=> 2-Oxo-2,3-dihydrofuran-5-acetate. 2-Carboxy-2,5-dihydro-5-oxofuran-2-acetate <=> 2-Oxo-2,3-dihydrofuran-5-acetate + CO2 (R03470, EC 4.1.1.44). Catalysed by 4-carboxymuconolactone decarboxylase: pcaC (Q9K23_00120).
- O-Phospho-L-serine <=> 3-Phosphonooxypyruvate. O-Phospho-L-serine + 2-Oxoglutarate <=> 3-Phosphonooxypyruvate + L-Glutamate (R04173, EC 2.6.1.52). Catalysed by phosphoserine aminotransferase: serC (Q9K23_18765).
- 2,3,4,5-Tetrahydrodipicolinate <=> (2S,4S)-4-Hydroxy-2,3,4,5-tetrahydrodipicolinate. 2,3,4,5-Tetrahydrodipicolinate + NAD+ + H2O <=> (2S,4S)-4-Hydroxy-2,3,4,5-tetrahydrodipicolinate + NADH + H+ (R04198, EC 1.17.1.8). Catalysed by 4-hydroxy-tetrahydrodipicolinate reductase: dapB (Q9K23_02320).
- 2,3,4,5-Tetrahydrodipicolinate <=> (2S,4S)-4-Hydroxy-2,3,4,5-tetrahydrodipicolinate. 2,3,4,5-Tetrahydrodipicolinate + NADP+ + H2O <=> (2S,4S)-4-Hydroxy-2,3,4,5-tetrahydrodipicolinate + NADPH + H+ (R04199, EC 1.17.1.8). Catalysed by 4-hydroxy-tetrahydrodipicolinate reductase: dapB.
- 2,3,4,5-Tetrahydrodipicolinate <=> N-Succinyl-2-L-amino-6-oxoheptanedioate. Succinyl-CoA + 2,3,4,5-Tetrahydrodipicolinate + H2O <=> CoA + N-Succinyl-2-L-amino-6-oxoheptanedioate (R04365, EC 2.3.1.117). Catalysed by 2,3,4,5-tetrahydropyridine-2,6-dicarboxylate N-succinyltransferase: dapD (Q9K23_21270).
- 2-Fluorobenzoate <=> 2-Fluorocyclohexadiene-cis,cis-1,2-diol-1-carboxylate. 2-Fluorobenzoate + NADH + H+ + Oxygen <=> 2-Fluorocyclohexadiene-cis,cis-1,2-diol-1-carboxylate + NAD+ (R08100, EC 1.14.12.10). Catalysed by benzoate/toluate 1,2-dioxygenase subunit alpha: benA; benzoate/toluate 1,2-dioxygenase subunit beta: benB.
- 2-Fluorobenzoate <=> 6-Fluorocyclohexadiene-cis,cis-1,2-diol-1-carboxylate. 2-Fluorobenzoate + NADH + H+ + Oxygen <=> 6-Fluorocyclohexadiene-cis,cis-1,2-diol-1-carboxylate + NAD+ (R08101, EC 1.14.12.10). Catalysed by benzoate/toluate 1,2-dioxygenase subunit alpha: benA; benzoate/toluate 1,2-dioxygenase subunit beta: benB.
- 3-Fluorobenzoate <=> 3-Fluorocyclohexadiene-cis,cis-1,2-diol-1-carboxylate. 3-Fluorobenzoate + NADH + Oxygen + H+ <=> 3-Fluorocyclohexadiene-cis,cis-1,2-diol-1-carboxylate + NAD+ (R08108, EC 1.14.12.10). Catalysed by benzoate/toluate 1,2-dioxygenase subunit alpha: benA; benzoate/toluate 1,2-dioxygenase subunit beta: benB.
- 3-Fluorobenzoate <=> 5-Fluorocyclohexadiene-cis,cis-1,2-diol-1-carboxylate. 3-Fluorobenzoate + NADH + H+ + Oxygen <=> 5-Fluorocyclohexadiene-cis,cis-1,2-diol-1-carboxylate + NAD+ (R08109, EC 1.14.12.10). Catalysed by benzoate/toluate 1,2-dioxygenase subunit alpha: benA; benzoate/toluate 1,2-dioxygenase subunit beta: benB.
- 4-Fluorobenzoate <=> 4-Fluorocyclohexadiene-cis,cis-1,2-diol-1-carboxylate. 4-Fluorobenzoate + NADH + H+ + Oxygen <=> 4-Fluorocyclohexadiene-cis,cis-1,2-diol-1-carboxylate + NAD+ (R08110, EC 1.14.12.10). Catalysed by benzoate/toluate 1,2-dioxygenase subunit alpha: benA; benzoate/toluate 1,2-dioxygenase subunit beta: benB.
- (2E)-3-[(3aS,4S,5R,7aS)-5-Hydroxy-7a-methyl-1-oxooctahydro-1H-inden-4-yl]prop-2-enoyl-CoA <=> 3-[(3aS,4S,5R,7aS)-5-Hydroxy-7a-methyl-1-oxooctahydro-1H-inden-4-yl]-3-hydroxypropanoyl-CoA. (2E)-3-[(3aS,4S,5R,7aS)-5-Hydroxy-7a-methyl-1-oxooctahydro-1H-inden-4-yl]prop-2-enoyl-CoA + H2O <=> 3-[(3aS,4S,5R,7aS)-5-Hydroxy-7a-methyl-1-oxooctahydro-1H-inden-4-yl]-3-hydroxypropanoyl-CoA (R13477, EC 4.2.1.-). Catalysed by enoyl-CoA hydratase: Q9K23_16325.

[Other genes on the map]
- prpB (Q9K23_04445): methylisocitrate lyase [K03417; EC 4.1.3.30]
- sfnG (Q9K23_05625): dimethylsulfone monooxygenase [K17228; EC 1.14.14.35]

This pathway is Microbial metabolism in diverse environments - Gordonia sp. NB41Y.
KEGG pathway gon01120
Class: Pathway map

[Modules complete in this genome]
- Phosphate acetyltransferase-acetate kinase pathway, acetyl-CoA => acetate (M00579)
- Methylcitrate cycle (M00982)
